Transport, periplasmatic in Escherichia coli P0305260 4 (part 5 of 6)
Subsystem of AGORA2 Escherichia coli P0305260 4, a genome-scale metabolic model of Escherichia coli P0305260 4, version 2.01. It holds 1142 reactions.

763. D-Mannitol diffusion extracellular to periplasm (MNLtex)
   D-Mannitol [extracellular space] ⇌ D-Mannitol [periplasm]

764. mannitol transport via PEP:Pyr PTS, periplasmatic (MNLptspp)
   D-Mannitol [periplasm] + Phosphoenolpyruvate [cytosol] → D-Mannitol 1-phosphate [cytosol] + Pyruvate [cytosol]

765. 3-(n-Morpholino)Propanesulfonic Acid diffusion extracellular to periplasm (MOPStex)
   3-(n-Morpholino)Propanesulfonic Acid [extracellular space] ⇌ 3-(n-Morpholino)Propanesulfonic Acid [periplasm]

766. MOPS transport via ABC system, periplasmatic (MOPSabcpp)
   ATP [cytosol] + H2O [cytosol] + 3-(n-Morpholino)Propanesulfonic Acid [periplasm] → ADP [cytosol] + H+ [cytosol] + 3-(n-Morpholino)Propanesulfonic Acid [cytosol] + phosphate [cytosol]

767. Menaquinone 7 secretion, periplasmatic (MQN7tepp)
   Menaquinone 7 [cytosol] → Menaquinone 7 [periplasm]

768. Menaquinone 7 diffusion extracellular to periplasm (MQN7tex)
   Menaquinone 7 [extracellular space] ⇌ Menaquinone 7 [periplasm]

769. Morphine 3-Glucuronide diffusion extracellular to periplasm (MRPHN_3GLCtex)
   Morphine 3-Glucuronide [extracellular space] ⇌ Morphine 3-Glucuronide [periplasm]

770. Glucuronate transport in via proton symport Morphine 3-Glucuronide, periplasmatic (MRPHN_3GLCt2pp)
   H+ [periplasm] + Morphine 3-Glucuronide [periplasm] → H+ [cytosol] + Morphine 3-Glucuronide [cytosol]

771. Morphine 6-Glucuronide diffusion extracellular to periplasm (MRPHN_6GLCtex)
   Morphine 6-Glucuronide [extracellular space] ⇌ Morphine 6-Glucuronide [periplasm]

772. Glucuronate transport in via proton symport Morphine 6-Glucuronide, periplasmatic (MRPHN_6GLCt2pp)
   H+ [periplasm] + Morphine 6-Glucuronide [periplasm] → H+ [cytosol] + Morphine 6-Glucuronide [cytosol]

773. beta-glucuronidase reaction product export Morphine, periplasmatic (MRPHNtepp)
   Morphine [cytosol] → Morphine [periplasm]

774. Morphine diffusion extracellular to periplasm (MRPHNtex)
   Morphine [extracellular space] ⇌ Morphine [periplasm]

775. methanesulfonate diffusion extracellular to periplasm (MSO3tex)
   methanesulfonate [extracellular space] ⇌ methanesulfonate [periplasm]

776. methanesulfonate transport via ABC system (periplasm), periplasmatic (MSO3abcpp)
   ATP [cytosol] + H2O [cytosol] + methanesulfonate [periplasm] → ADP [cytosol] + H+ [cytosol] + methanesulfonate [cytosol] + phosphate [cytosol]

777. Transport of Thf, Extracellular , periplasmatic (MTHFTepp)
   5-Methyltetrahydrofolate [cytosol] → 5-Methyltetrahydrofolate [periplasm]

778. Metronidazole Beta-D-Glucuronide diffusion extracellular to periplasm (MTZ_GLCtex)
   Metronidazole Beta-D-Glucuronide [extracellular space] ⇌ Metronidazole Beta-D-Glucuronide [periplasm]

779. Glucuronate transport in via proton symport Metronidazole Beta-D-Glucuronide, periplasmatic (MTZ_GLCt2pp)
   H+ [periplasm] + Metronidazole Beta-D-Glucuronide [periplasm] → H+ [cytosol] + Metronidazole Beta-D-Glucuronide [cytosol]

780. beta-glucuronidase reaction product export Metronidazole, periplasmatic (MTZtepp)
   Metronidazole [cytosol] → Metronidazole [periplasm]

781. Metronidazole diffusion extracellular to periplasm (MTZtex)
   Metronidazole [extracellular space] ⇌ Metronidazole [periplasm]

782. Sodium diffusion extracellular to periplasm (NA1tex)
   Sodium [extracellular space] ⇌ Sodium [periplasm]

783. Nicotinic acid transport by proton symport reversible, periplasmatic (NACt2rpp)
   H+ [cytosol] + Nicotinate [cytosol] ⇌ H+ [periplasm] + Nicotinate [periplasm]

784. Nicotinate diffusion extracellular to periplasm (NACtex)
   Nicotinate [extracellular space] ⇌ Nicotinate [periplasm]

785. Sodium Proton Antiporter (H:Na Is 1:1), periplasmatic (NAt3_1pp)
   H+ [periplasm] + Sodium [cytosol] ⇌ H+ [cytosol] + Sodium [periplasm]

786. Nicotinamide transport by proton symport reversible, periplasmatic (NCAMt2rpp)
   H+ [cytosol] + Nicotinamide [cytosol] ⇌ H+ [periplasm] + Nicotinamide [periplasm]

787. Nicotinamide diffusion extracellular to periplasm (NCAMtex)
   Nicotinamide [extracellular space] ⇌ Nicotinamide [periplasm]

788. Nitrosochloramphenicol diffusion extracellular to periplasm (NCHLPHNCLtex)
   Nitrosochloramphenicol [extracellular space] ⇌ Nitrosochloramphenicol [periplasm]

789. Transport of Ammonium ion, periplasmatic (NH4tbpp)
   Ammonium [periplasm] ⇌ Ammonium [cytosol]

790. Ammonium diffusion extracellular to periplasm (NH4tex)
   Ammonium [extracellular space] ⇌ Ammonium [periplasm]

791. NMN diffusion extracellular to periplasm (NMNtex)
   NMN [extracellular space] ⇌ NMN [periplasm]

792. NMN permease, periplasmatic (NMNPpp)
   NMN [periplasm] → NMN [cytosol]

793. Nitrite diffusion extracellular to periplasm (NO2tex)
   Nitrite [extracellular space] ⇌ Nitrite [periplasm]

794. nitrite transport in via proton symport, irreversible, periplasmatic (NO2t2pp)
   H+ [periplasm] + Nitrite [periplasm] → H+ [cytosol] + Nitrite [cytosol]

795. nitrate transport in via nitrite antiport, periplasmatic (NO3t7pp)
   Nitrite [cytosol] + Nitrate [periplasm] → Nitrite [periplasm] + Nitrate [cytosol]

796. Nitrate diffusion extracellular to periplasm (NO3tex)
   Nitrate [extracellular space] ⇌ Nitrate [periplasm]

797. nitrate transport via ABC system, periplasmatic (NO3abcpp), EC 3.6.3.26
   ATP [cytosol] + H2O [cytosol] + Nitrate [periplasm] → ADP [cytosol] + H+ [cytosol] + Nitrate [cytosol] + phosphate [cytosol]

798. Nisoldipine (M5) Glucuronide diffusion extracellular to periplasm (NSLDP_M5_GLCtex)
   Nisoldipine (M5) Glucuronide [extracellular space] ⇌ Nisoldipine (M5) Glucuronide [periplasm]

799. Glucuronate transport in via proton symport Nisoldipine (M5) Glucuronide, periplasmatic (NSLDP_M5_GLCt2pp)
   H+ [periplasm] + Nisoldipine (M5) Glucuronide [periplasm] → H+ [cytosol] + Nisoldipine (M5) Glucuronide [cytosol]

800. beta-glucuronidase reaction product export Nisoldipine (M5), periplasmatic (NSLDP_M5tepp)
   Nisoldipine (M5) [cytosol] → Nisoldipine (M5) [periplasm]

801. Nisoldipine (M5) diffusion extracellular to periplasm (NSLDP_M5tex)
   Nisoldipine (M5) [extracellular space] ⇌ Nisoldipine (M5) [periplasm]

802. Norverapamil Glucuronide diffusion extracellular to periplasm (NVERP_GLCtex)
   Norverapamil Glucuronide [extracellular space] ⇌ Norverapamil Glucuronide [periplasm]

803. Glucuronate transport in via proton symport Norverapamil Glucuronide, periplasmatic (NVERP_GLCt2pp)
   H+ [periplasm] + Norverapamil Glucuronide [periplasm] → H+ [cytosol] + Norverapamil Glucuronide [cytosol]

804. Norverapamil diffusion extracellular to periplasm (NVERPtex)
   Norverapamil [extracellular space] ⇌ Norverapamil [periplasm]

805. Nitrazepam, Benzalin, Neozepam diffusion extracellular to periplasm (NZPtex)
   Nitrazepam, Benzalin, Neozepam [extracellular space] ⇌ Nitrazepam, Benzalin, Neozepam [periplasm]

806. N-Hydroxylated Phenacetin Glucuronide diffusion extracellular to periplasm (N_OH_PHTN_GLCtex)
   N-Hydroxylated Phenacetin Glucuronide [extracellular space] ⇌ N-Hydroxylated Phenacetin Glucuronide [periplasm]

807. Glucuronate transport in via proton symport N-Hydroxylated Phenacetin Glucuronide, periplasmatic (N_OH_PHTN_GLCt2pp)
   N-Hydroxylated Phenacetin Glucuronide [periplasm] + H+ [periplasm] → N-Hydroxylated Phenacetin Glucuronide [cytosol] + H+ [cytosol]

808. beta-glucuronidase reaction product export N-Hydroxylated Phenacetin, periplasmatic (N_OH_PHTNtepp)
   N-Hydroxylated Phenacetin [cytosol] → N-Hydroxylated Phenacetin [periplasm]

809. N-Hydroxylated Phenacetin diffusion extracellular to periplasm (N_OH_PHTNtex)
   N-Hydroxylated Phenacetin [extracellular space] ⇌ N-Hydroxylated Phenacetin [periplasm]

810. O2 transport in via diffusion, periplasmatic (O2t5ipp)
   O2 [periplasm] → O2 [cytosol]

811. O2 diffusion extracellular to periplasm (O2tex)
   O2 [extracellular space] ⇌ O2 [periplasm]

812. octadecanoate (n-C18:0) diffusion extracellular to periplasm (OCDCAtex)
   octadecanoate (n-C18:0) [extracellular space] ⇌ octadecanoate (n-C18:0) [periplasm]

813. Octadecanoate transport via proton symport, periplasmatic (OCDCAt2pp)
   H+ [periplasm] + octadecanoate (n-C18:0) [periplasm] → H+ [cytosol] + octadecanoate (n-C18:0) [cytosol]

814. O-Desmethylepigalantamine Glucuronide diffusion extracellular to periplasm (ODSM_EGLTMN_GLCtex)
   O-Desmethylepigalantamine Glucuronide [extracellular space] ⇌ O-Desmethylepigalantamine Glucuronide [periplasm]

815. Glucuronate transport in via proton symport O-Desmethylepigalantamine Glucuronide, periplasmatic (ODSM_EGLTMN_GLCt2pp)
   H+ [periplasm] + O-Desmethylepigalantamine Glucuronide [periplasm] → H+ [cytosol] + O-Desmethylepigalantamine Glucuronide [cytosol]

816. beta-glucuronidase reaction product export O-Desmethylepigalantamine, periplasmatic (ODSM_EGLTMNtepp)
   O-Desmethylepigalantamine [cytosol] → O-Desmethylepigalantamine [periplasm]

817. O-Desmethylepigalantamine diffusion extracellular to periplasm (ODSM_EGLTMNtex)
   O-Desmethylepigalantamine [extracellular space] ⇌ O-Desmethylepigalantamine [periplasm]

818. O-Desmethylgalantamine Glucuronide diffusion extracellular to periplasm (ODSM_GLTMN_GLCtex)
   O-Desmethylgalantamine Glucuronide [extracellular space] ⇌ O-Desmethylgalantamine Glucuronide [periplasm]

819. Glucuronate transport in via proton symport O-Desmethylgalantamine Glucuronide, periplasmatic (ODSM_GLTMN_GLCt2pp)
   H+ [periplasm] + O-Desmethylgalantamine Glucuronide [periplasm] → H+ [cytosol] + O-Desmethylgalantamine Glucuronide [cytosol]

820. beta-glucuronidase reaction product export O-Desmethylgalantamine, periplasmatic (ODSM_GLTMNtepp)
   O-Desmethylgalantamine [cytosol] → O-Desmethylgalantamine [periplasm]

821. O-Desmethylgalantamine diffusion extracellular to periplasm (ODSM_GLTMNtex)
   O-Desmethylgalantamine [extracellular space] ⇌ O-Desmethylgalantamine [periplasm]

822. Etravarine Monohydroxylated Glucuronide (M7) diffusion extracellular to periplasm (OH_ETR_GLCtex)
   Etravarine Monohydroxylated Glucuronide (M7) [extracellular space] ⇌ Etravarine Monohydroxylated Glucuronide (M7) [periplasm]

823. Glucuronate transport in via proton symport Etravarine Monohydroxylated Glucuronide (M7), periplasmatic (OH_ETR_GLCt2pp)
   H+ [periplasm] + Etravarine Monohydroxylated Glucuronide (M7) [periplasm] → H+ [cytosol] + Etravarine Monohydroxylated Glucuronide (M7) [cytosol]

824. beta-glucuronidase reaction product export Etravarine Monohydroxylated (M1  M2  M3), periplasmatic (OH_ETRtepp)
   Etravarine Monohydroxylated (M1, M2, M3) [cytosol] → Etravarine Monohydroxylated (M1, M2, M3) [periplasm]

825. Etravarine Monohydroxylated (M1, M2, M3) diffusion extracellular to periplasm (OH_ETRtex)
   Etravarine Monohydroxylated (M1, M2, M3) [extracellular space] ⇌ Etravarine Monohydroxylated (M1, M2, M3) [periplasm]

826. Phenobarbital O-Glucuronide diffusion extracellular to periplasm (OH_PBL_GLCtex)
   Phenobarbital O-Glucuronide [extracellular space] ⇌ Phenobarbital O-Glucuronide [periplasm]

827. Glucuronate transport in via proton symport Phenobarbital O-Glucuronide, periplasmatic (OH_PBL_GLCt2pp)
   H+ [periplasm] + Phenobarbital O-Glucuronide [periplasm] → H+ [cytosol] + Phenobarbital O-Glucuronide [cytosol]

828. beta-glucuronidase reaction product export P-Hydroxyphenobarbital, periplasmatic (OH_PBLtepp)
   P-Hydroxyphenobarbital [cytosol] → P-Hydroxyphenobarbital [periplasm]

829. P-Hydroxyphenobarbital diffusion extracellular to periplasm (OH_PBLtex)
   P-Hydroxyphenobarbital [extracellular space] ⇌ P-Hydroxyphenobarbital [periplasm]

830. phenylacetate diffusion extracellular to periplasm (PACtex)
   phenylacetate [extracellular space] ⇌ phenylacetate [periplasm]

831. phenylacetate transport in via proton symporter, periplasmatic (PACt2rpp)
   H+ [periplasm] + phenylacetate [periplasm] ⇌ H+ [cytosol] + phenylacetate [cytosol]

832. Lead diffusion extracellular to periplasm (PBtex)
   Lead [extracellular space] ⇌ Lead [periplasm]

833. Lead (Pb+2) ABC transporter, periplasmatic (PBtpp)
   ATP [cytosol] + H2O [cytosol] + Lead [cytosol] → ADP [cytosol] + H+ [cytosol] + Lead [periplasm] + phosphate [cytosol]

834. p-Cresol diffusion extracellular to periplasm (PCRESOLtex)
   p-Cresol [extracellular space] ⇌ p-Cresol [periplasm]

835. p-cresol transport via proton symport, periplasmatic (PCRESOLt2rpp)
   H+ [periplasm] + p-Cresol [periplasm] ⇌ H+ [cytosol] + p-Cresol [cytosol]

836. Protoheme diffusion extracellular to periplasm (PHEMEtex)
   Protoheme [extracellular space] ⇌ Protoheme [periplasm]

837. Heme transport via ABC system, periplasmatic (HEMEtipp)
   ATP [cytosol] + H2O [cytosol] + Protoheme [periplasm] → ADP [cytosol] + H+ [cytosol] + Protoheme [cytosol] + phosphate [cytosol]

838. L-phenylalanine diffusion extracellular to periplasm (PHE_Ltex)
   L-phenylalanine [extracellular space] ⇌ L-phenylalanine [periplasm]

839. L-phenylalanine transport via proton symport, periplasmatic (PHEt2pp)
   H+ [periplasm] + L-phenylalanine [periplasm] → H+ [cytosol] + L-phenylalanine [cytosol]

840. Transport of L-Phenylalanine  via Diffusion, periplasmatic (PHEtecpp)
   L-phenylalanine [periplasm] ⇌ L-phenylalanine [cytosol]

841. 3-(3-Hydroxyphenyl)Propionate Glucuronide diffusion extracellular to periplasm (PHPPA_GLCtex)
   3-(3-Hydroxyphenyl)Propionate Glucuronide [extracellular space] ⇌ 3-(3-Hydroxyphenyl)Propionate Glucuronide [periplasm]

842. Glucuronate transport in via proton symport 3-(3-Hydroxyphenyl)Propionate Glucuronide, periplasmatic (PHPPA_GLCt2pp)
   H+ [periplasm] + 3-(3-Hydroxyphenyl)Propionate Glucuronide [periplasm] → H+ [cytosol] + 3-(3-Hydroxyphenyl)Propionate Glucuronide [cytosol]

843. beta-glucuronidase reaction product export 3-(3-hydroxyphenyl)propionate, periplasmatic (PHPPAtepp)
   p-hydroxyphenylpropionic acid [cytosol] → p-hydroxyphenylpropionic acid [periplasm]

844. p-hydroxyphenylpropionic acid diffusion extracellular to periplasm (PHPPAtex)
   p-hydroxyphenylpropionic acid [extracellular space] ⇌ p-hydroxyphenylpropionic acid [periplasm]

845. Phenacetin Glucuronide diffusion extracellular to periplasm (PHTN_GLCtex)
   Phenacetin Glucuronide [extracellular space] ⇌ Phenacetin Glucuronide [periplasm]

846. Glucuronate transport in via proton symport Phenacetin Glucuronide, periplasmatic (PHTN_GLCt2pp)
   H+ [periplasm] + Phenacetin Glucuronide [periplasm] → H+ [cytosol] + Phenacetin Glucuronide [cytosol]

847. Pimelate diffusion extracellular to periplasm (PIMEtex)
   Pimelate [extracellular space] ⇌ Pimelate [periplasm]

848. pimelate transport via diffusion, reversible, periplasmatic (PIMEtrpp)
   Pimelate [periplasm] ⇌ Pimelate [cytosol]

849. phosphate transport via ABC system, periplasmatic (PIabcpp)
   ATP [cytosol] + H2O [cytosol] + phosphate [periplasm] → ADP [cytosol] + H+ [cytosol] + 2 phosphate [cytosol]

850. PIt6b irreversible, periplasmatic (PIt6bipp)
   H+ [periplasm] + phosphate [periplasm] → H+ [cytosol] + phosphate [cytosol]

851. PIt7ir, periplasmatic (PIt7irpp)
   3 Sodium [periplasm] + phosphate [periplasm] → 3 Sodium [cytosol] + phosphate [cytosol]

852. hydrogenphosphate diffusion extracellular to periplasm (PItex)
   phosphate [extracellular space] ⇌ phosphate [periplasm]

853. (R)-Pantothenate diffusion extracellular to periplasm (PNTO_Rtex)
   (R)-Pantothenate [extracellular space] ⇌ (R)-Pantothenate [periplasm]

854. Pantothenate sodium symporter, periplasmatic (PNTOt4pp)
   Sodium [periplasm] + (R)-Pantothenate [periplasm] → Sodium [cytosol] + (R)-Pantothenate [cytosol]

855. Propionate transport via proton symport reversible, periplasmatic (PPAt2rpp)
   H+ [cytosol] + Propionate [cytosol] ⇌ H+ [periplasm] + Propionate [periplasm]

856. propionate diffusion extracellular to periplasm (PPAtex)
   Propionate [extracellular space] ⇌ Propionate [periplasm]

857. Diphosphate export via proton symport, periplasmatic (PPIt2epp)
   H+ [cytosol] + Diphosphate [cytosol] → H+ [periplasm] + Diphosphate [periplasm]

858. Diphosphate diffusion extracellular to periplasm (PPItex)
   Diphosphate [extracellular space] ⇌ Diphosphate [periplasm]

859. Phenylpropanoate diffusion extracellular to periplasm (PPPNtex)
   Phenylpropanoate [extracellular space] ⇌ Phenylpropanoate [periplasm]

860. 3-phenylpropionate transport via proton symport, reversible, periplasmatic (PPPNt2rpp)
   H+ [periplasm] + Phenylpropanoate [periplasm] ⇌ H+ [cytosol] + Phenylpropanoate [cytosol]

861. Probenecid Acyl Beta-D-Glucuronide diffusion extracellular to periplasm (PROB_GLCtex)
   Probenecid Acyl Beta-D-Glucuronide [extracellular space] ⇌ Probenecid Acyl Beta-D-Glucuronide [periplasm]

862. Glucuronate transport in via proton symport Probenecid Acyl Beta-D-Glucuronide, periplasmatic (PROB_GLCt2pp)
   H+ [periplasm] + Probenecid Acyl Beta-D-Glucuronide [periplasm] → H+ [cytosol] + Probenecid Acyl Beta-D-Glucuronide [cytosol]

863. beta-glucuronidase reaction product export Probenecid, periplasmatic (PROBtepp)
   Probenecid [cytosol] → Probenecid [periplasm]

864. Probenecid diffusion extracellular to periplasm (PROBtex)
   Probenecid [extracellular space] ⇌ Probenecid [periplasm]

865. Prontosil Glucuronide diffusion extracellular to periplasm (PRONT_GLCtex)
   Prontosil Glucuronide [extracellular space] ⇌ Prontosil Glucuronide [periplasm]

866. Glucuronate transport in via proton symport Prontosil Glucuronide, periplasmatic (PRONT_GLCt2pp)
   H+ [periplasm] + Prontosil Glucuronide [periplasm] → H+ [cytosol] + Prontosil Glucuronide [cytosol]

867. beta-glucuronidase reaction product export Prontosil, periplasmatic (PRONTtepp)
   Prontosil [cytosol] → Prontosil [periplasm]

868. Prontosil diffusion extracellular to periplasm (PRONTtex)
   Prontosil [extracellular space] ⇌ Prontosil [periplasm]

869. Propranolol Glucuronide diffusion extracellular to periplasm (PROPL_GLCtex)
   Propranolol Glucuronide [extracellular space] ⇌ Propranolol Glucuronide [periplasm]

870. Glucuronate transport in via proton symport Propranolol Glucuronide, periplasmatic (PROPL_GLCt2pp)
   H+ [periplasm] + Propranolol Glucuronide [periplasm] → H+ [cytosol] + Propranolol Glucuronide [cytosol]

871. beta-glucuronidase reaction product export Propranolol, periplasmatic (PROPLtepp)
   Propranolol [cytosol] → Propranolol [periplasm]

872. Propranolol diffusion extracellular to periplasm (PROPLtex)
   Propranolol [extracellular space] ⇌ Propranolol [periplasm]

873. L-proline diffusion extracellular to periplasm (PRO_Ltex)
   L-proline [extracellular space] ⇌ L-proline [periplasm]

874. Transport of Proline via Pat4, periplasmatic (PROPAT4tepp)
   L-proline [periplasm] ⇌ L-proline [cytosol]

875. L-proline transport via ABC system, periplasmatic (PROabcpp)
   ATP [cytosol] + H2O [cytosol] + L-proline [periplasm] → ADP [cytosol] + H+ [cytosol] + phosphate [cytosol] + L-proline [cytosol]

876. L proline transport in via proton symport, periplasmatic (PROt2pp)
   H+ [periplasm] + L-proline [periplasm] → H+ [cytosol] + L-proline [cytosol]

877. Na+/Proline-L Symporter, periplasmatic (PROt4pp)
   Sodium [periplasm] + L-proline [periplasm] → Sodium [cytosol] + L-proline [cytosol]

878. Paroxetine Mii Glucuronide diffusion extracellular to periplasm (PRX_MII_GLCtex)
   Paroxetine Mii Glucuronide [extracellular space] ⇌ Paroxetine Mii Glucuronide [periplasm]

879. Glucuronate transport in via proton symport Paroxetine Mii Glucuronide, periplasmatic (PRX_MII_GLCt2pp)
   H+ [periplasm] + Paroxetine Mii Glucuronide [periplasm] → H+ [cytosol] + Paroxetine Mii Glucuronide [cytosol]

880. beta-glucuronidase reaction product export Paroxetine Mii, periplasmatic (PRX_MIItepp)
   Paroxetine Mii [cytosol] → Paroxetine Mii [periplasm]

881. Paroxetine Mii diffusion extracellular to periplasm (PRX_MIItex)
   Paroxetine Mii [extracellular space] ⇌ Paroxetine Mii [periplasm]

882. Paroxetine Mi Glucuronide diffusion extracellular to periplasm (PRX_MI_GLCtex)
   Paroxetine Mi Glucuronide [extracellular space] ⇌ Paroxetine Mi Glucuronide [periplasm]

883. Glucuronate transport in via proton symport Paroxetine Mi Glucuronide, periplasmatic (PRX_MI_GLCt2pp)
   H+ [periplasm] + Paroxetine Mi Glucuronide [periplasm] → H+ [cytosol] + Paroxetine Mi Glucuronide [cytosol]

884. beta-glucuronidase reaction product export Paroxetine Mi, periplasmatic (PRX_MItepp)
   Paroxetine Mi [cytosol] → Paroxetine Mi [periplasm]

885. Paroxetine Mi diffusion extracellular to periplasm (PRX_MItex)
   Paroxetine Mi [extracellular space] ⇌ Paroxetine Mi [periplasm]

886. pitavastatin-glucuronide diffusion extracellular to periplasm (PTVSTGLUCtex)
   pitavastatin-glucuronide [extracellular space] ⇌ pitavastatin-glucuronide [periplasm]

887. Glucuronate transport in via proton symport pitavastatin-glucuronide, periplasmatic (PTVSTGLUCt2pp)
   H+ [periplasm] + pitavastatin-glucuronide [periplasm] → H+ [cytosol] + pitavastatin-glucuronide [cytosol]

888. beta-glucuronidase reaction product export pitavastatin, periplasmatic (PTVSTtepp)
   pitavastatin [cytosol] → pitavastatin [periplasm]

889. pitavastatin diffusion extracellular to periplasm (PTVSTtex)
   pitavastatin [extracellular space] ⇌ pitavastatin [periplasm]

890. pravastatin glucuronide diffusion extracellular to periplasm (PVSGLUCtex)
   pravastatin glucuronide [extracellular space] ⇌ pravastatin glucuronide [periplasm]

891. Glucuronate transport in via proton symport pravastatin glucuronide, periplasmatic (PVSGLUCt2pp)
   H+ [periplasm] + pravastatin glucuronide [periplasm] → H+ [cytosol] + pravastatin glucuronide [cytosol]

892. beta-glucuronidase reaction product export pravastatin, periplasmatic (PVStepp)
   pravastatin [cytosol] → pravastatin [periplasm]

893. pravastatin diffusion extracellular to periplasm (PVStex)
   pravastatin [extracellular space] ⇌ pravastatin [periplasm]

894. Pyridoxamine diffusion extracellular to periplasm (PYDAMtex)
   Pyridoxamine [extracellular space] ⇌ Pyridoxamine [periplasm]

895. Pyridoxamine transport via ECF transporter, periplasmatic (PYDAMabcpp)
   ATP [cytosol] + H2O [cytosol] + Pyridoxamine [periplasm] → ADP [cytosol] + H+ [cytosol] + phosphate [cytosol] + Pyridoxamine [cytosol]

896. Pyridoxine diffusion extracellular to periplasm (PYDXNtex)
   Pyridoxine [extracellular space] ⇌ Pyridoxine [periplasm]

897. Pyridoxine transport via ECF transporter, periplasmatic (PYDXNabcpp)
   ATP [cytosol] + H2O [cytosol] + Pyridoxine [periplasm] → ADP [cytosol] + H+ [cytosol] + phosphate [cytosol] + Pyridoxine [cytosol]

898. Pyridoxal diffusion extracellular to periplasm (PYDXtex)
   Pyridoxal [extracellular space] ⇌ Pyridoxal [periplasm]

899. Pyridoxal transport via ECF transporter, periplasmatic (PYDXabcpp)
   ATP [cytosol] + H2O [cytosol] + Pyridoxal [periplasm] → ADP [cytosol] + H+ [cytosol] + phosphate [cytosol] + Pyridoxal [cytosol]

900. Ubiquinone-8 diffusion extracellular to periplasm (Q8tex)
   Ubiquinone-8 [extracellular space] ⇌ Ubiquinone-8 [periplasm]

901. Lactam N-Glucuronide Of R406 diffusion extracellular to periplasm (R406_GLCtex)
   Lactam N-Glucuronide Of R406 [extracellular space] ⇌ Lactam N-Glucuronide Of R406 [periplasm]

902. Glucuronate transport in via proton symport Lactam N-Glucuronide Of R406, periplasmatic (R406_GLCt2pp)
   H+ [periplasm] + Lactam N-Glucuronide Of R406 [periplasm] → H+ [cytosol] + Lactam N-Glucuronide Of R406 [cytosol]

903. beta-glucuronidase reaction product export R406, periplasmatic (R406tepp)
   R406 [cytosol] → R406 [periplasm]

904. R406 diffusion extracellular to periplasm (R406tex)
   R406 [extracellular space] ⇌ R406 [periplasm]

905. Glucuronide R529 diffusion extracellular to periplasm (R529_GLCtex)
   Glucuronide R529 [extracellular space] ⇌ Glucuronide R529 [periplasm]

906. Glucuronate transport in via proton symport Glucuronide R529, periplasmatic (R529_GLCt2pp)
   H+ [periplasm] + Glucuronide R529 [periplasm] → H+ [cytosol] + Glucuronide R529 [cytosol]

907. beta-glucuronidase reaction product export R529, periplasmatic (R529tepp)
   R529 [cytosol] → R529 [periplasm]

908. R529 diffusion extracellular to periplasm (R529tex)
   R529 [extracellular space] ⇌ R529 [periplasm]

909. R788 (Fostamatinib) diffusion extracellular to periplasm (R788tex)
   R788 (Fostamatinib) [extracellular space] ⇌ R788 (Fostamatinib) [periplasm]

910. regorafenib-N-?î?Ö-glucuronide diffusion extracellular to periplasm (REGFNB_GLCtex)
   regorafenib-N-ß-glucuronide [extracellular space] ⇌ regorafenib-N-ß-glucuronide [periplasm]

911. Glucuronate transport in via proton symport regorafenib-glucuronide, periplasmatic (REGFNB_GLCt2pp)
   H+ [periplasm] + regorafenib-N-ß-glucuronide [periplasm] → H+ [cytosol] + regorafenib-N-ß-glucuronide [cytosol]

912. beta-glucuronidase reaction product export regorafenib, periplasmatic (REGFNBtepp)
   Regorafenib [cytosol] → Regorafenib [periplasm]

913. Regorafenib diffusion extracellular to periplasm (REGFNBtex)
   Regorafenib [extracellular space] ⇌ Regorafenib [periplasm]

914. Repaglinide Acyl-Beta-D-Glucuronide diffusion extracellular to periplasm (REP_GLCtex)
   Repaglinide Acyl-Beta-D-Glucuronide [extracellular space] ⇌ Repaglinide Acyl-Beta-D-Glucuronide [periplasm]

915. Glucuronate transport in via proton symport Repaglinide Acyl-Beta-D-Glucuronide, periplasmatic (REP_GLCt2pp)
   H+ [periplasm] + Repaglinide Acyl-Beta-D-Glucuronide [periplasm] → H+ [cytosol] + Repaglinide Acyl-Beta-D-Glucuronide [cytosol]

916. beta-glucuronidase reaction product export Repaglinide, periplasmatic (REPtepp)
   Repaglinide [cytosol] → Repaglinide [periplasm]

917. Repaglinide diffusion extracellular to periplasm (REPtex)
   Repaglinide [extracellular space] ⇌ Repaglinide [periplasm]

918. Riboflavin diffusion extracellular to periplasm (RIBFLVtex)
   Riboflavin [extracellular space] ⇌ Riboflavin [periplasm]

919. riboflavin transport in via proton symport reversible, periplasmatic (RIBFLVt2rpp)
   H+ [periplasm] + Riboflavin [periplasm] ⇌ H+ [cytosol] + Riboflavin [cytosol]

920. D-ribose diffusion extracellular to periplasm (RIB_Dtex)
   D-ribose [extracellular space] ⇌ D-ribose [periplasm]

921. D-ribose transport via ABC system, periplasmatic (RIBabcpp), EC 3.6.3.17
   ATP [cytosol] + H2O [cytosol] + D-ribose [periplasm] → ADP [cytosol] + H+ [cytosol] + phosphate [cytosol] + D-ribose [cytosol]

922. D-ribose transport out via ABC system, periplasmatic (RIBABCtepp)
   ATP [cytosol] + H2O [cytosol] + D-ribose [cytosol] → ADP [cytosol] + H+ [cytosol] + phosphate [cytosol] + D-ribose [periplasm]

923. L-Rhamnose diffusion extracellular to periplasm (RMNtex)
   L-Rhamnose [extracellular space] ⇌ L-Rhamnose [periplasm]

924. L-rhamnose transport via proton symport, periplasmatic (RMNt2pp)
   H+ [periplasm] + L-Rhamnose [periplasm] ⇌ H+ [cytosol] + L-Rhamnose [cytosol]

925. SKF 104557 Carbamyl Glucuronide diffusion extracellular to periplasm (RPN_104557_CB_GLCtex)
   SKF 104557 Carbamyl Glucuronide [extracellular space] ⇌ SKF 104557 Carbamyl Glucuronide [periplasm]

926. Glucuronate transport in via proton symport SKF 104557 Carbamyl Glucuronide, periplasmatic (RPN_104557_CB_GLCt2pp)
   H+ [periplasm] + SKF 104557 Carbamyl Glucuronide [periplasm] → H+ [cytosol] + SKF 104557 Carbamyl Glucuronide [cytosol]

927. beta-glucuronidase reaction product export SKF 104557  (N-Despropyl Ropinirole), periplasmatic (RPN_104557tepp)
   SKF 104557 (N-Despropyl Ropinirole) [cytosol] → SKF 104557 (N-Despropyl Ropinirole) [periplasm]

928. SKF 104557  (N-Despropyl Ropinirole) diffusion extracellular to periplasm (RPN_104557tex)
   SKF 104557 (N-Despropyl Ropinirole) [extracellular space] ⇌ SKF 104557 (N-Despropyl Ropinirole) [periplasm]

929. SKF 96990 Glucuronide diffusion extracellular to periplasm (RPN_96990_GLCtex)
   SKF 96990 Glucuronide [extracellular space] ⇌ SKF 96990 Glucuronide [periplasm]

930. Glucuronate transport in via proton symport SKF 96990 Glucuronide, periplasmatic (RPN_96990_GLCt2pp)
   H+ [periplasm] + SKF 96990 Glucuronide [periplasm] → H+ [cytosol] + SKF 96990 Glucuronide [cytosol]

931. beta-glucuronidase reaction product export SKF 96990, periplasmatic (RPN_96990tepp)
   SKF 96990 [cytosol] → SKF 96990 [periplasm]

932. SKF 96990 diffusion extracellular to periplasm (RPN_96990tex)
   SKF 96990 [extracellular space] ⇌ SKF 96990 [periplasm]

933. SKF 89124 Glucuronide diffusion extracellular to periplasm (RPN_OH_GLCtex)
   SKF 89124 Glucuronide [extracellular space] ⇌ SKF 89124 Glucuronide [periplasm]

934. Glucuronate transport in via proton symport SKF 89124 Glucuronide, periplasmatic (RPN_OH_GLCt2pp)
   H+ [periplasm] + SKF 89124 Glucuronide [periplasm] → H+ [cytosol] + SKF 89124 Glucuronide [cytosol]

935. beta-glucuronidase reaction product export Hydroxy Ropinirole, periplasmatic (RPN_OHtepp)
   Hydroxy Ropinirole [cytosol] → Hydroxy Ropinirole [periplasm]

936. Hydroxy Ropinirole diffusion extracellular to periplasm (RPN_OHtex)
   Hydroxy Ropinirole [extracellular space] ⇌ Hydroxy Ropinirole [periplasm]

937. rosuvastatin-glucuronide diffusion extracellular to periplasm (RSVGLUCtex)
   rosuvastatin-glucuronide [extracellular space] ⇌ rosuvastatin-glucuronide [periplasm]

938. Glucuronate transport in via proton symport rosuvastatin-glucuronide, periplasmatic (RSVGLUCt2pp)
   H+ [periplasm] + rosuvastatin-glucuronide [periplasm] → H+ [cytosol] + rosuvastatin-glucuronide [cytosol]

939. beta-glucuronidase reaction product export rosuvastatin, periplasmatic (RSVtepp)
   rosuvastatin [cytosol] → rosuvastatin [periplasm]

940. rosuvastatin diffusion extracellular to periplasm (RSVtex)
   rosuvastatin [extracellular space] ⇌ rosuvastatin [periplasm]

941. R-6-Hydroxywarfarin Glucuronate diffusion extracellular to periplasm (R_6OH_WARF_GLCtex)
   R-6-Hydroxywarfarin Glucuronate [extracellular space] ⇌ R-6-Hydroxywarfarin Glucuronate [periplasm]

942. Glucuronate transport in via proton symport R-6-Hydroxywarfarin Glucuronate, periplasmatic (R_6OH_WARF_GLCt2pp)
   R-6-Hydroxywarfarin Glucuronate [periplasm] + H+ [periplasm] → R-6-Hydroxywarfarin Glucuronate [cytosol] + H+ [cytosol]

943. beta-glucuronidase reaction product export R-6-Hydroxywarfarin, periplasmatic (R_6OH_WARFtepp)
   R-6-Hydroxywarfarin [cytosol] → R-6-Hydroxywarfarin [periplasm]

944. R-6-Hydroxywarfarin diffusion extracellular to periplasm (R_6OH_WARFtex)
   R-6-Hydroxywarfarin [extracellular space] ⇌ R-6-Hydroxywarfarin [periplasm]

945. R-7-Hydroxy Warfarin Glucuronate diffusion extracellular to periplasm (R_7OH_WARF_GLCtex)
   R-7-Hydroxy Warfarin Glucuronate [extracellular space] ⇌ R-7-Hydroxy Warfarin Glucuronate [periplasm]

946. Glucuronate transport in via proton symport R-7-Hydroxy Warfarin Glucuronate, periplasmatic (R_7OH_WARF_GLCt2pp)
   R-7-Hydroxy Warfarin Glucuronate [periplasm] + H+ [periplasm] → R-7-Hydroxy Warfarin Glucuronate [cytosol] + H+ [cytosol]

947. beta-glucuronidase reaction product export R-7-Hydroxywarfarin, periplasmatic (R_7OH_WARFtepp)
   R-7-Hydroxywarfarin [cytosol] → R-7-Hydroxywarfarin [periplasm]

948. R-7-Hydroxywarfarin diffusion extracellular to periplasm (R_7OH_WARFtex)
   R-7-Hydroxywarfarin [extracellular space] ⇌ R-7-Hydroxywarfarin [periplasm]

949. R-8-Hydroxywarfarin Glucuronate diffusion extracellular to periplasm (R_8OH_WARF_GLCtex)
   R-8-Hydroxywarfarin Glucuronate [extracellular space] ⇌ R-8-Hydroxywarfarin Glucuronate [periplasm]

950. Glucuronate transport in via proton symport R-8-Hydroxywarfarin Glucuronate, periplasmatic (R_8OH_WARF_GLCt2pp)
   R-8-Hydroxywarfarin Glucuronate [periplasm] + H+ [periplasm] → R-8-Hydroxywarfarin Glucuronate [cytosol] + H+ [cytosol]

951. beta-glucuronidase reaction product export R-8-Hydroxywarfarin, periplasmatic (R_8OH_WARFtepp)
   R-8-Hydroxywarfarin [cytosol] → R-8-Hydroxywarfarin [periplasm]

952. R-8-Hydroxywarfarin diffusion extracellular to periplasm (R_8OH_WARFtex)
   R-8-Hydroxywarfarin [extracellular space] ⇌ R-8-Hydroxywarfarin [periplasm]

953. Salicin diffusion extracellular to periplasm (SALCNtex)
   Salicin [extracellular space] ⇌ Salicin [periplasm]

954. salicin transport via PEP:Pyr PTS, periplasmatic (SALCptspp)
   Phosphoenolpyruvate [cytosol] + Salicin [periplasm] → Pyruvate [cytosol] + Salicin 6-phosphate [cytosol]

955. D-glucitol diffusion extracellular to periplasm (SBT_Dtex)
   D-glucitol [extracellular space] ⇌ D-glucitol [periplasm]

956. D sorbitol transport via PEPPyr PTS, periplasmatic (SBTptspp)
   Phosphoenolpyruvate [cytosol] + D-glucitol [periplasm] → Pyruvate [cytosol] + D-Sorbitol 6-phosphate [cytosol]

957. beta-glucuronidase reaction product export Sb-611855 (Intermediate Of M3), periplasmatic (SB_611855tepp)
   Sb-611855 (Intermediate Of M3) [cytosol] → Sb-611855 (Intermediate Of M3) [periplasm]

958. Sb-611855 (Intermediate Of M3) diffusion extracellular to periplasm (SB_611855tex)
   Sb-611855 (Intermediate Of M3) [extracellular space] ⇌ Sb-611855 (Intermediate Of M3) [periplasm]

959. beta-glucuronidase reaction product export Sb_Y (Intermediate Of M4), periplasmatic (SB_Ytepp)
   Sb_Y (Intermediate Of M4) [cytosol] → Sb_Y (Intermediate Of M4) [periplasm]

960. Sb_Y (Intermediate Of M4) diffusion extracellular to periplasm (SB_Ytex)
   Sb_Y (Intermediate Of M4) [extracellular space] ⇌ Sb_Y (Intermediate Of M4) [periplasm]

961. SCH 488128 diffusion extracellular to periplasm (SCH_488128tex)
   SCH 488128 [extracellular space] ⇌ SCH 488128 [periplasm]